Sialic Acid Metabolism in Zymomonas mobilis subsp. mobilis ZM4 = ATCC 31821
Subsystem of Zymomonas_mobilis_subsp._mobilis_ZM4_SEED_model (yw595/SEED), a genome-scale metabolic model of Zymomonas mobilis subsp. mobilis ZM4 = ATCC 31821. It holds 3 reactions and 2 genes.

1. Acetyl-CoA:D-glucosamine-1-phosphate N-acetyltransferase, EC 2.3.1.4
   Acetyl-CoA + D-Glucosamine1-phosphate => CoA + H+ + N-Acetyl-D-glucosamine1-phosphate  (cytosol)
   Genes: peg.994

2. UTP:N-acetyl-alpha-D-glucosamine-1-phosphate uridylyltransferase, EC 2.7.7.23
   UTP + N-Acetyl-D-glucosamine1-phosphate <=> PPi + UDP-N-acetylglucosamine  (cytosol)
   Genes: peg.994

3. D-Glucosamine 1-phosphate 1,6-phosphomutase, EC 5.4.2.2
   D-Glucosamine1-phosphate <=> D-Glucosamine phosphate  (cytosol)
   Genes: peg.1840

Genes: peg.994, peg.1840